A KEGG organism pathway
Organism: Novosphingobium ginsenosidimutans (Prokaryotes > Bacteria > Alphaproteobacteria > Novosphingobium)
Genes are placed on KEGG's reference pathway by orthology. The organism may not use every step.

[Reaction sequence 1]
Step 1: D-Fructose 6-phosphate => D-Glucosamine 6-phosphate. L-Glutamine + D-Fructose 6-phosphate <=> L-Glutamate + D-Glucosamine 6-phosphate (R00768, EC 2.6.1.16). Catalysed by glutamine---fructose-6-phosphate transaminase (isomerizing): glmS (FRF71_00635).
Step 2: D-Glucosamine 6-phosphate => alpha-D-Glucosamine 1-phosphate. alpha-D-Glucosamine 1-phosphate <=> D-Glucosamine 6-phosphate (R02060, EC 5.4.2.10). Catalysed by phosphoglucosamine mutase: FRF71_04190.
Step 3: alpha-D-Glucosamine 1-phosphate => N-Acetyl-alpha-D-glucosamine 1-phosphate. Acetyl-CoA + alpha-D-Glucosamine 1-phosphate <=> CoA + N-Acetyl-alpha-D-glucosamine 1-phosphate (R05332, EC 2.3.1.157). Catalysed by bifunctional UDP-N-acetylglucosamine pyrophosphorylase / glucosamine-1-phosphate N-acetyltransferase: glmU (FRF71_00655).
Step 4: N-Acetyl-alpha-D-glucosamine 1-phosphate => UDP-N-acetyl-alpha-D-glucosamine. UTP + N-Acetyl-alpha-D-glucosamine 1-phosphate <=> Diphosphate + UDP-N-acetyl-alpha-D-glucosamine (R00416, EC 2.7.7.23). Catalysed by bifunctional UDP-N-acetylglucosamine pyrophosphorylase / glucosamine-1-phosphate N-acetyltransferase: glmU.
Step 5: UDP-N-acetyl-alpha-D-glucosamine => UDP-N-acetyl-3-(1-carboxyvinyl)-D-glucosamine. Phosphoenolpyruvate + UDP-N-acetyl-alpha-D-glucosamine <=> UDP-N-acetyl-3-(1-carboxyvinyl)-D-glucosamine + Orthophosphate (R00660, EC 2.5.1.7). Catalysed by UDP-N-acetylglucosamine 1-carboxyvinyltransferase: murA (FRF71_08215).
Step 6: UDP-N-acetyl-3-(1-carboxyvinyl)-D-glucosamine => UDP-N-acetylmuramate. UDP-N-acetylmuramate + NAD+ <=> UDP-N-acetyl-3-(1-carboxyvinyl)-D-glucosamine + NADH + H+ (R03191, EC 1.3.1.98). Catalysed by UDP-N-acetylmuramate dehydrogenase: murB (FRF71_01345). Alternatively: UDP-N-acetylmuramate + NADP+ <=> UDP-N-acetyl-3-(1-carboxyvinyl)-D-glucosamine + NADPH + H+ (R03192, EC 1.3.1.98). Catalysed by UDP-N-acetylmuramate dehydrogenase: murB.

[Reaction sequence 2]
Step 1: D-Fructose 6-phosphate <=> D-Mannose 6-phosphate. D-Mannose 6-phosphate <=> D-Fructose 6-phosphate (R00772, EC 5.3.1.8). Catalysed by mannose-6-phosphate isomerase: FRF71_06620.
Step 2: D-Mannose 6-phosphate <=> D-Mannose 1-phosphate (R01818, EC 5.4.2.8). Catalysed by phosphomannomutase: FRF71_06860.
Step 3: D-Mannose 1-phosphate => GDP-mannose. GTP + D-Mannose 1-phosphate <=> Diphosphate + GDP-mannose (R00885, EC 2.7.7.13). Catalysed by mannose-1-phosphate guanylyltransferase: FRF71_06615.

[Reaction sequence 3]
Step 1: alpha-D-Galactose => alpha-D-Galactose 1-phosphate. ATP + alpha-D-Galactose <=> ADP + alpha-D-Galactose 1-phosphate (R01092, EC 2.7.1.6). Catalysed by galactokinase: galK (FRF71_03515).
Step 2: alpha-D-Galactose 1-phosphate => UDP-alpha-D-galactose. UDP-glucose + alpha-D-Galactose 1-phosphate <=> D-Glucose 1-phosphate + UDP-alpha-D-galactose (R00955, EC 2.7.7.12). Catalysed by UDPglucose--hexose-1-phosphate uridylyltransferase: FRF71_03520.

[Reaction sequence 4]
Step 1: GDP-mannose => GDP-4-dehydro-6-deoxy-D-mannose. GDP-mannose <=> GDP-4-dehydro-6-deoxy-D-mannose + H2O (R00888, EC 4.2.1.47). Catalysed by GDPmannose 4,6-dehydratase: gmd (FRF71_06600).
Step 2: GDP-4-dehydro-6-deoxy-D-mannose => GDP-L-fucose. GDP-L-fucose + NADP+ <=> GDP-4-dehydro-6-deoxy-D-mannose + NADPH + H+ (R05692, EC 1.1.1.271). Catalysed by GDP-L-fucose synthase: FRF71_06595.

[Reaction sequence 5]
Step 1: UDP-glucose => UDP-glucuronate. UDP-glucose + H2O + 2 NAD+ <=> UDP-glucuronate + 2 NADH + 2 H+ (R00286, EC 1.1.1.22). Catalysed by UDPglucose 6-dehydrogenase: FRF71_08940.
Step 2: UDP-glucuronate <=> UDP-D-galacturonate (R01385, EC 5.1.3.6). Catalysed by UDP-glucuronate 4-epimerase: FRF71_07685.

[Reaction sequence 6]
Step 1: UDP-N-acetyl-alpha-D-glucosamine <=> UDP-N-acetyl-D-mannosamine (R00420, EC 5.1.3.14). Catalysed by UDP-N-acetylglucosamine 2-epimerase (non-hydrolysing): FRF71_07680.
Step 2: UDP-N-acetyl-D-mannosamine => UDP-N-acetyl-D-mannosaminouronate. UDP-N-acetyl-D-mannosamine + 2 NAD+ + H2O <=> UDP-N-acetyl-D-mannosaminouronate + 2 NADH + 2 H+ (R03317, EC 1.1.1.336). Catalysed by UDP-N-acetyl-D-mannosaminuronic acid dehydrogenase: wecC (FRF71_07675).

[Reaction sequence 7 (genes listed for only part of it)]
Step 1: D-Ribulose 5-phosphate => D-Arabinose 5-phosphate. D-Arabinose 5-phosphate <=> D-Ribulose 5-phosphate (R01530, EC 5.3.1.13). Catalysed by arabinose-5-phosphate isomerase: FRF71_06550.
Step 2: D-Arabinose 5-phosphate => 3-Deoxy-D-manno-octulosonate 8-phosphate. 3-Deoxy-D-manno-octulosonate 8-phosphate + Orthophosphate <=> Phosphoenolpyruvate + D-Arabinose 5-phosphate + H2O (R03254, EC 2.5.1.55). Catalysed by 2-dehydro-3-deoxyphosphooctonate aldolase (KDO 8-P synthase): FRF71_06465.
Step 3: 3-Deoxy-D-manno-octulosonate 8-phosphate => 3-Deoxy-D-manno-octulosonate. Reaction R03350. No gene is listed for this step.
Step 4: 3-Deoxy-D-manno-octulosonate => CMP-3-deoxy-D-manno-octulosonate. CTP + 3-Deoxy-D-manno-octulosonate <=> Diphosphate + CMP-3-deoxy-D-manno-octulosonate (R03351, EC 2.7.7.38). Catalysed by 3-deoxy-manno-octulosonate cytidylyltransferase (CMP-KDO synthetase): FRF71_06545.

[Reaction sequence 8 (genes listed for only part of it)]
Step 1: D-Glucose 1-phosphate => dTDP-glucose. dTTP + D-Glucose 1-phosphate <=> Diphosphate + dTDP-glucose (R02328, EC 2.7.7.24). Catalysed by glucose-1-phosphate thymidylyltransferase: rfbA (FRF71_06555).
Step 2: dTDP-glucose => dTDP-4-oxo-6-deoxy-D-glucose. dTDP-glucose <=> dTDP-4-oxo-6-deoxy-D-glucose + H2O (R06513, EC 4.2.1.46). Catalysed by dTDP-glucose 4,6-dehydratase: rfbB (FRF71_06565).
Step 3: dTDP-4-oxo-6-deoxy-D-glucose => dTDP-4-dehydro-beta-L-rhamnose. Reaction R06514. No gene is listed for this step.
Step 4: dTDP-4-dehydro-beta-L-rhamnose => dTDP-L-rhamnose. dTDP-L-rhamnose + NADP+ <=> dTDP-4-dehydro-beta-L-rhamnose + NADPH + H+ (R02777, EC 1.1.1.133). Catalysed by dTDP-4-dehydrorhamnose reductase: rfbD (FRF71_06560).

[Reaction sequence 9 (genes listed for only part of it)]
Step 1: alpha-D-Glucose => alpha-D-Glucose 6-phosphate. ATP + alpha-D-Glucose <=> ADP + alpha-D-Glucose 6-phosphate (R01786, EC 2.7.1.2). Catalysed by glucokinase: glk (FRF71_03550).
Step 2: alpha-D-Glucose 6-phosphate => D-Glucose 1-phosphate. Reaction R00959. No gene is listed for this step.
Step 3: D-Glucose 1-phosphate => UDP-glucose. UTP + D-Glucose 1-phosphate <=> Diphosphate + UDP-glucose (R00289, EC 2.7.7.9). Catalysed by UTP--glucose-1-phosphate uridylyltransferase: galU (FRF71_08220).

[Reaction sequence 10 (genes listed for only part of it)]
Step 1: UDP-N-acetyl-alpha-D-glucosamine => UDP-N-acetyl-2-amino-2-deoxy-D-glucuronate. UDP-N-acetyl-alpha-D-glucosamine + 2 NAD+ + H2O <=> UDP-N-acetyl-2-amino-2-deoxy-D-glucuronate + 2 NADH + 2 H+ (R00421, EC 1.1.1.136). Catalysed by UDP-N-acetyl-D-glucosamine/UDP-N-acetyl-D-galactosamine dehydrogenase: tviB (FRF71_14380).
Step 2: UDP-N-acetyl-2-amino-2-deoxy-D-glucuronate <=> UDP-N-acetyl-D-galactosaminuronic acid. Reaction R08706. No gene is listed for this step.
Step 3: From the substrate of step 1: UDP-N-acetyl-alpha-D-glucosamine <=> UDP-N-acetyl-D-galactosamine. Reaction R00418. No gene is listed for this step.
Step 4: UDP-N-acetyl-D-galactosamine => UDP-N-acetyl-D-galactosaminuronic acid. UDP-N-acetyl-D-galactosamine + 2 NAD+ + H2O <=> UDP-N-acetyl-D-galactosaminuronic acid + 2 NADH + 2 H+ (R06894, EC 1.1.1.-). Catalysed by UDP-N-acetyl-D-glucosamine/UDP-N-acetyl-D-galactosamine dehydrogenase: tviB.

[Reaction sequence 11 (genes listed for only part of it)]
Step 1: 1,6-Anhydro-N-acetyl-beta-muramate => N-Acetylmuramic acid 6-phosphate. Reaction R12755. No gene is listed for this step.
Step 2: N-Acetylmuramic acid 6-phosphate => N-Acetylmuramate. Reaction R11785. No gene is listed for this step.
Step 3: N-Acetylmuramate => N-Acetylmuramic acid alpha-1-phosphate. N-Acetylmuramate + ATP <=> N-Acetylmuramic acid alpha-1-phosphate + ADP (R11024, EC 2.7.1.221). Catalysed by N-acetylmuramate 1-kinase: FRF71_11580.
Step 4: N-Acetylmuramic acid alpha-1-phosphate => UDP-N-acetylmuramate. N-Acetylmuramic acid alpha-1-phosphate + UTP <=> UDP-N-acetylmuramate + Diphosphate (R11025, EC 2.7.7.99). Catalysed by N-acetyl-alpha-D-muramate 1-phosphate uridylyltransferase: FRF71_11585.

[Further reactions]
- UDP-glucuronate => UDP-D-xylose. UDP-glucuronate <=> UDP-D-xylose + CO2 (R01384, EC 4.1.1.35). Catalysed by UDP-glucuronate decarboxylase: FRF71_06425.
- UDP-glucose <=> UDP-alpha-D-galactose (R00291, EC 5.1.3.2). Catalysed by UDP-glucose 4-epimerase: galE (FRF71_03700).
- dTDP-6-deoxy-beta-L-talose <=> dTDP-L-rhamnose (R10279, EC 5.1.3.25). Catalysed by dTDP-L-rhamnose 4-epimerase: FRF71_06485.
- alpha-D-Glucose 6-phosphate <=> D-Fructose 6-phosphate (R13199, EC 5.3.1.9). Catalysed by glucose-6-phosphate isomerase: FRF71_11380.
- N-Acetyl-D-glucosamine => N-Acetyl-alpha-D-glucosamine 1-phosphate. N-Acetyl-D-glucosamine + ATP <=> N-Acetyl-alpha-D-glucosamine 1-phosphate + ADP (R08968, EC 2.7.1.162, 2.7.1.-). Catalysed by N-acetylmuramate 1-kinase: FRF71_11580.
- D-Fructose => D-Fructose 6-phosphate. ATP + D-Fructose <=> ADP + D-Fructose 6-phosphate (R00760, EC 2.7.1.4). Catalysed by fructokinase: FRF71_03505.

Name of this pathway: Biosynthesis of nucleotide sugars - Novosphingobium ginsenosidimutans
KEGG pathway ngf01250
Class: Pathway map

[Modules complete in this genome]
- UDP-Gal biosynthesis, Gal => UDP-Gal (M00554)
- UDP-GlcNAc biosynthesis, prokaryotes, Fru-6P => UDP-GlcNAc (M00909)
- UDP-MurNAc biosynthesis, Fru-6P => UDP-MurNAc (M00995)
- GDP-L-Fuc biosynthesis, GDP-Man => GDP-L-Fuc (M01016)
- UDP-GlcA/GalA biosynthesis, UDP-Glc => UDP-GlcA => UDP-GalA (M00999)
- UDP-ManNAcA biosynthesis, UDP-GlcNAc => UDP-ManNAcA (M01014)
- GDP-Man biosynthesis, Fru-6P => GDP-Man (M01000)
